AGORA2 Escherichia coli EPECa14: Pentose phosphate pathway
Organism: Escherichia coli EPECa14
30 reactions and 38 genes.

1. 5-dehydro-D-gluconate reductase (5DGLCNR), EC 1.1.1.69
   5-Dehydro-D-gluconate + H+ + NADPH ⇌ D-gluconate + NADP+  (cytosol)

2. Gluconate dehydratase (GLCND), EC 4.2.1.39
   D-gluconate → 2-Dehydro-3-deoxy-D-gluconate + H2O  (cytosol)
   Genes: WP_001273779.1

3. gluconokinase (GNK), EC 2.7.1.12
   ATP + D-gluconate → 6-Phospho-D-gluconate + ADP + H+  (cytosol)
   Genes: (WP_000108330.1 or ECEPECA14_RS08405) or (WP_000108330.1 or ECEPECA14_RS08405)

4. 6-phosphogluconate dehydratase (EDD), EC 4.2.1.12
   6-Phospho-D-gluconate → 2-Dehydro-3-deoxy-D-gluconate 6-phosphate + H2O  (cytosol)
   Genes: 670893.4.5252_2.peg

5. 2-dehydro-3-deoxy-phosphogluconate aldolase (EDA), EC 4.1.2.14
   2-Dehydro-3-deoxy-D-gluconate 6-phosphate → Glyceraldehyde 3-phosphate + Pyruvate  (cytosol)

6. 2-Deoxy-D-ribose-5-phosphate acetaldehyde-lyase (DRPAr), EC 4.1.2.4
   2-deoxy-D-ribose 5-phosphate(2-) ⇌ Acetaldehyde + Glyceraldehyde 3-phosphate  (cytosol)
   Genes: ECEPECA14_RS23155

7. Transaldolase (TALA), EC 2.2.1.2
   Glyceraldehyde 3-phosphate + Sedoheptulose 7-phosphate ⇌ D-Erythrose 4-phosphate + D-Fructose 6-phosphate  (cytosol)
   Genes: 670893.4.1763_41.peg or 670893.4.366_41.peg

8. Sedoheptulose 1,7-bisphosphate D-glyceraldehyde-3-phosphate-lyase (FBA3), EC 4.1.2.13
   Sedoheptulose 1,7-bisphosphate ⇌ Dihydroxyacetone phosphate + D-Erythrose 4-phosphate  (cytosol)
   Genes: ECEPECA14_RS10730 or ECEPECA14_RS01125

9. Transketolase (TKT2), EC 2.2.1.1
   D-Erythrose 4-phosphate + D-xylulose 5-phosphate(2-) ⇌ D-Fructose 6-phosphate + Glyceraldehyde 3-phosphate  (cytosol)
   Genes: 670893.4.1764_42.peg or 670893.4.3295_42.peg

10. D-xylulose-5-phosphate:thiamin diphosphate glycolaldehydetransferase (TDPGAT)
   H+ + Thiamine diphosphate + D-xylulose 5-phosphate(2-) ⇌ alpha,beta-Dihydroxyethyl-ThDP + Glyceraldehyde 3-phosphate  (cytosol)
   Genes: WP_000006806.1

11. Transketolase (TKT1), EC 2.2.1.1
   alpha-D-Ribose 5-phosphate + D-xylulose 5-phosphate(2-) ⇌ Glyceraldehyde 3-phosphate + Sedoheptulose 7-phosphate  (cytosol)
   Genes: 670893.4.1764_42.peg or 670893.4.3295_42.peg

12. ATPSedoheptulose 7-phosphate 1-phosphotransferase (PFK_3), EC 2.7.1.11
   ATP + Sedoheptulose 7-phosphate → ADP + H+ + Sedoheptulose 1,7-bisphosphate  (cytosol)
   Genes: ECEPECA14_RS07690

13. Phosphogluconate Dehydrogenase (GND), EC 1.1.1.351, 1.1.1.44
   6-Phospho-D-gluconate + NADP+ → CO2 + NADPH + D-ribulose 5-phosphate(2-)  (cytosol)
   Genes: 670893.4.5422_18.peg

14. Ribulose 5-Phosphate 3-Epimerase (RPE), EC 5.1.3.1
   D-ribulose 5-phosphate(2-) ⇌ D-xylulose 5-phosphate(2-)  (cytosol)
   Genes: WP_000816280.1 or ECEPECA14_RS08660

15. Ribose-5-Phosphate Isomerase (RPI), EC 5.3.1.6
   alpha-D-Ribose 5-phosphate ⇌ D-ribulose 5-phosphate(2-)  (cytosol)
   Genes: 670893.4.2167_40.peg

16. Deoxyribokinase (DRBK), EC 2.7.1.15
   ATP + 2-deoxy-D-ribose → 2-deoxy-D-ribose 5-phosphate(2-) + ADP + H+  (cytosol)
   Genes: WP_000621656.1 or ECEPECA14_RS13125 or WP_001300603.1

17. 2-Deoxy-D-Ribose 1-Phosphate 1, 5-Phosphomutase Ec:5.4.2.7 (r0570)
   2-Deoxy-D-ribose 1-phosphate ⇌ 2-deoxy-D-ribose 5-phosphate(2-)  (cytosol)
   Genes: (WP_000816471.1 or WP_000090578.1 or ECEPECA14_RS23165) or ECEPECA14_RS16090

18. glucose 6-phosphate dehydrogenase (G6PDH2)
   D-Glucose 6-phosphate + NADP+ → 6-phospho-D-glucono-1,5-lactone + H+ + NADPH  (cytosol)
   Genes: WP_000301727.1 or ECEPECA14_RS02085

19. 6-Phosphogluconolactonase (PGL), EC 3.1.1.31
   6-phospho-D-glucono-1,5-lactone + H2O → 6-Phospho-D-gluconate + H+  (cytosol)
   Genes: 670893.4.2911_32.peg

20. Glucose dehydrogenase (ubiquinone-8 as acceptor), periplasmatic (GLCDepp)
   D-glucose [periplasm] + H2O [periplasm] + Ubiquinone-8 [cytosol] → D-gluconate [periplasm] + H+ [periplasm] + Ubiquinol-8 [cytosol]

21. beta-D-Glucose:quinone 1-oxoreductase (menaquinone) (GNOXmq)
   beta D-glucose + Menaquinone 8 ⇌ Gluconolactone + Menaquinol 8  (cytosol)
   Genes: 670893.4.244_17.peg

22. beta-D-Glucose:quinone 1-oxoreductase (ubiquinone), irreversible (GNOXuqi)
   beta D-glucose + Ubiquinone-8 → Gluconolactone + Ubiquinol-8  (cytosol)
   Genes: 670893.4.244_17.peg

23. ATP:Sedoheptulose 1-Phosphotransferase (HMR_9800), EC 2.7.1.3
   Sedoheptulose + ATP ⇌ Sedoheptulose 1-phosphate + ADP + H+  (cytosol)
   Genes: ECEPECA14_RS14280

24. L-idonate 5-dehydrogenase (IDOND), EC 1.1.1.264
   5-Dehydro-D-gluconate + H+ + NADH ⇌ L-Idonate + NAD+  (cytosol)

25. Phosphopentomutase (PPM), EC 5.4.2.-, 5.4.2.2, 5.4.2.7
   alpha-D-Ribose 1-phosphate ⇌ alpha-D-Ribose 5-phosphate  (cytosol)
   Genes: (WP_000816471.1 or WP_000090578.1 or ECEPECA14_RS23165) or (ECEPECA14_RS05240 or WP_000775799.1) or ECEPECA14_RS16090

26. Phosphoribosylpyrophosphate Synthetase (PRPPS), EC 2.7.6.1
   ATP + alpha-D-Ribose 5-phosphate ⇌ AMP + H+ + 5-Phospho-alpha-D-ribose 1-diphosphate  (cytosol)
   Genes: ECEPECA14_RS04590 or WP_001298109.1

27. Ribokinase (RBK), EC 2.7.1.15
   ATP + D-ribose → ADP + H+ + alpha-D-Ribose 5-phosphate  (cytosol)
   Genes: WP_001300603.1 or WP_000621656.1 or ECEPECA14_RS13125

28. D-Ribulokinase (RBK_D), EC 2.7.1.47
   ATP + D-ribulose → ADP + H+ + D-ribulose 5-phosphate(2-)  (cytosol)
   Genes: (ECEPECA14_RS23560 or WP_000951783.1) or (ECEPECA14_RS01090 or WP_001195587.1)

29. L-ribulokinase (L-ribulose) (RBK_L1), EC 2.7.1.16
   ATP + L-Ribulose → ADP + H+ + L-Ribulose 5-phosphate  (cytosol)
   Genes: ECEPECA14_RS23560 or WP_000951783.1

30. Xylulokinase (XYLK), EC 2.7.1.17
   ATP + D-xylulose → ADP + H+ + D-xylulose 5-phosphate(2-)  (cytosol)
   Genes: ECEPECA14_RS14135